Lactobacillus iners LEAF 2052A-d (Tjmoutinho/Lactobacillus): Thiamine metabolism
Organism: Lactobacillus iners
3 reactions and 3 genes.
The model file names no subsystems; reactions are grouped by the subsystem or pathway that their identifiers have in BiGG, VMH, KEGG or MetaCyc, so a group may be only a fragment of its pathway.

1. ATP:thiamine diphosphotransferase (rxn00440_c), EC 2.7.6.2
   ATP + Thiamin <-> AMP + TPP + H+  (cytosol)
   Genes: 879302_._3_._peg_._28

2. ATP:thiamin-phosphate phosphotransferase (rxn00438_c), EC 2.7.4.16
   ATP + H+ + Thiamine phosphate <-> ADP + TPP  (cytosol)
   Genes: 879302_._3_._peg_._933

3. Thiamin hydrolase (rxn01537_c), EC 3.5.99.2
   H2O + Thiamin -> H+ + Toxopyrimidine + 4-Methyl-5--2-hydroxyethyl-thiazole  (cytosol)
   Genes: 879302_._3_._peg_._331

Genes: 879302_._3_._peg_._28, 879302_._3_._peg_._331, 879302_._3_._peg_._933